One subsystem of CHCC5614 (Chrats-Melkonian/mi_cheese), a genome-scale metabolic model of an organism or community that the file does not name: 19 reactions and 7 genes.
The model file names no subsystems; reactions are grouped by the subsystem or pathway that their identifiers have in BiGG, VMH, KEGG or MetaCyc, so a group may be only a fragment of its pathway.

1. Murein D,D-endopeptidase (murein3px4p) (periplasm)
   H2O + Two disacharide linked murein units, tripeptide crosslinked tetrapeptide (A2pm->D-ala) (middle of chain) -> Two linked disacharide tetrapeptide and tripeptide murein units (uncrosslinked, middle of chain)  (periplasm)

2. Murein lytic transglycosylase (murein4p3p) (periplasm)
   Two linked disacharide tetrapeptide and tripeptide murein units (uncrosslinked, middle of chain) -> N-Acetyl-D-glucosamine(anhydrous)N-Acetylmuramyl-tripeptide + N-Acetyl-D-glucosamine(anhydrous)N-Acetylmuramyl-tetrapeptide  (periplasm)

3. N-Acetyl-D-glucosamine(anhydrous)N-Acetylmuramyl-tripeptide amidase (periplasm)
   N-Acetyl-D-glucosamine(anhydrous)N-Acetylmuramyl-tripeptide + H2O -> L-alanine-D-glutamate-meso-2,6-diaminoheptanedioate + N-Acetyl-D-glucosamine(anhydrous)N-Acetylmuramic acid  (periplasm)

4. Tripeptide (LalaDgluMdap) transport via ABC system (periplasm)
   ATP [cytosol] + H2O [cytosol] + L-alanine-D-glutamate-meso-2,6-diaminoheptanedioate [periplasm] -> L-alanine-D-glutamate-meso-2,6-diaminoheptanedioate [cytosol] + ADP [cytosol] + H+ [cytosol] + Phosphate [cytosol]
   Genes: (CHCC5614_ID_13_129 and CHCC5614_ID_13_130) or (CHCC5614_ID_13_129 and CHCC5614_ID_71_7) or (CHCC5614_ID_13_129 and CHCC5614_ID_13_130 and CHCC5614_ID_40_13)

5. UDP-N-acetylmuramate:L-alanyl-gamma-D-glutamyl-meso-diaminopimelate ligase
   L-alanine-D-glutamate-meso-2,6-diaminoheptanedioate + ATP + UDP-N-acetylmuramate -> ADP + H+ + Phosphate + UDP-N-acetylmuramoyl-L-alanyl-D-gamma-glutamyl-meso-2,6-diaminopimelate  (cytosol)

6. GlcNAc-anhMurNAc transport in via proton symport (periplasm)
   N-Acetyl-D-glucosamine(anhydrous)N-Acetylmuramic acid [periplasm] + H+ [periplasm] -> N-Acetyl-D-glucosamine(anhydrous)N-Acetylmuramic acid [cytosol] + H+ [cytosol]

7. N-Acetyl-D-glucosamine(anhydrous)N-Acetylmuramyl beta -1,4-N-acetylglucosaminidase
   N-Acetyl-D-glucosamine(anhydrous)N-Acetylmuramic acid + H2O -> N-Acetyl-D-glucosamine + 1,6-anhydrous-N-Acetylmuramate  (cytosol)
   Genes: CHCC5614_ID_13_7

8. N-acetylglucosamine kinase, EC 2.7.1.59
   N-Acetyl-D-glucosamine + ATP -> N-Acetyl-D-glucosamine 6-phosphate + ADP + H+  (cytosol)

9. 1,6-anhydrous-N-Acetylmuramate kinase
   1,6-anhydrous-N-Acetylmuramate + ATP + H2O -> N-acetylmuramate 6-phosphate + ADP + H+  (cytosol)

10. GlcNAc-anhMurNAc tripeptide transport in via proton symport (periplasm)
   N-Acetyl-D-glucosamine(anhydrous)N-Acetylmuramyl-tripeptide [periplasm] + H+ [periplasm] -> N-Acetyl-D-glucosamine(anhydrous)N-Acetylmuramyl-tripeptide [cytosol] + H+ [cytosol]

11. N-Acetyl-D-glucosamine(anhydrous)N-Acetylmuramyl-tripeptide beta -1,4-N-acetylglucosaminidase
   N-Acetyl-D-glucosamine(anhydrous)N-Acetylmuramyl-tripeptide + H2O -> N-Acetyl-D-glucosamine + 1,6-anhydrous-N-Acetylmuramyl-tripeptide  (cytosol)
   Genes: CHCC5614_ID_13_7

12. Anhydrous-N-Acetylmuramyl-tripeptide amidase
   1,6-anhydrous-N-Acetylmuramyl-tripeptide + H2O -> L-alanine-D-glutamate-meso-2,6-diaminoheptanedioate + 1,6-anhydrous-N-Acetylmuramate  (cytosol)

13. N-Acetyl-D-glucosamine(anhydrous)N-Acetylmuramyl-tetrapeptide amidase (periplasm)
   N-Acetyl-D-glucosamine(anhydrous)N-Acetylmuramyl-tetrapeptide + H2O -> L-alanine-D-glutamate-meso-2,6-diaminoheptanedioate-D-alanine + N-Acetyl-D-glucosamine(anhydrous)N-Acetylmuramic acid  (periplasm)

14. Tetrapeptide (LalaDgluMdapDala) transport via ABC system (periplasm)
   ATP [cytosol] + H2O [cytosol] + L-alanine-D-glutamate-meso-2,6-diaminoheptanedioate-D-alanine [periplasm] -> L-alanine-D-glutamate-meso-2,6-diaminoheptanedioate-D-alanine [cytosol] + ADP [cytosol] + H+ [cytosol] + Phosphate [cytosol]
   Genes: (CHCC5614_ID_13_129 and CHCC5614_ID_71_7) or (CHCC5614_ID_13_129 and CHCC5614_ID_13_130 and CHCC5614_ID_40_13) or (CHCC5614_ID_13_129 and CHCC5614_ID_40_13 and CHCC5614_ID_71_7)

15. Tetrapeptide L,D-carboxypeptidase
   L-alanine-D-glutamate-meso-2,6-diaminoheptanedioate-D-alanine + H2O -> L-alanine-D-glutamate-meso-2,6-diaminoheptanedioate + D-Alanine  (cytosol)

16. GlcNAc-anhMurNAc tetrapeptide transport in via proton symport (periplasm)
   N-Acetyl-D-glucosamine(anhydrous)N-Acetylmuramyl-tetrapeptide [periplasm] + H+ [periplasm] -> N-Acetyl-D-glucosamine(anhydrous)N-Acetylmuramyl-tetrapeptide [cytosol] + H+ [cytosol]

17. N-Acetyl-D-glucosamine(anhydrous)N-Acetylmuramyl-tetrapeptide beta -1,4-N-acetylglucosaminidase
   N-Acetyl-D-glucosamine(anhydrous)N-Acetylmuramyl-tetrapeptide + H2O -> N-Acetyl-D-glucosamine + 1,6-anhydrous-N-Acetylmuramyl-tetrapeptide  (cytosol)
   Genes: CHCC5614_ID_13_7

18. Anhydrous-N-Acetylmuramyl-tetrapeptide L,D-carboxypeptidase
   1,6-anhydrous-N-Acetylmuramyl-tetrapeptide + H2O -> D-Alanine + 1,6-anhydrous-N-Acetylmuramyl-tripeptide  (cytosol)

19. Murein L,D-endopeptidase (murein5px3p) (periplasm)
   H2O + Two disacharide linked murein units, pentapeptide corsslinked tripeptide (A2pm->A2pm) (middle of chain) -> Two linked disacharide pentapeptide and tripeptide murein units (uncrosslinked, middle of chain)  (periplasm)
   Genes: CHCC5614_ID_29_49 or CHCC5614_ID_6_6

Genes: CHCC5614_ID_13_129, CHCC5614_ID_13_130, CHCC5614_ID_71_7, CHCC5614_ID_40_13, CHCC5614_ID_13_7, CHCC5614_ID_29_49, CHCC5614_ID_6_6

Subsystem: Murein Recycling